Amino acid metabolism: Cysteine and Methionine metabolism in an organism or community that the file does not name
Subsystem of model_PCC7942_SER_SOLARIS (yazid-hoblos/SOLARIS), a genome-scale metabolic model of an organism or community that the file does not name. It holds 3 reactions and 3 genes.
The model file names no subsystems; reactions are grouped by the subsystem or pathway that their identifiers have in BiGG, VMH, KEGG or MetaCyc, so a group may be only a fragment of its pathway.

- S-Adenosyl-L-methionine + DNA => S-Adenosyl-L-homocysteine + DNA 5-methylcytosine + H+ in the cytosol. DNA (cytosine-5-)-methyltransferase (EC 2.1.1.37), encoded by SYNPCC7942_RS12505.
- 6 Reduced ferredoxin + 7 H+ + Sulfite => 6 Oxidized ferredoxin + 3 H2O + Hydrogen sulfide in the cytosol. Ferredoxin-sulfite reductase, encoded by SYNPCC7942_RS00100.
- O Acetyl L homoserine + Hydrogen sulfide => Acetate + L-Homocysteine in the cytosol. O-aceytlhomoserine thiol lyase, encoded by SYNPCC7942_RS01885.

Genes: SYNPCC7942_RS12505, SYNPCC7942_RS01885, SYNPCC7942_RS00100